Pathway: Phenylalanine, tyrosine and tryptophan biosynthesis - Agarivorans sp. Z349TD_7
KEGG pathway agaz00400
Organism: Agarivorans sp. Z349TD_7 (Prokaryotes > Bacteria > other Gammaproteobacteria > Agarivorans)
Genes are placed on KEGG's reference pathway by orthology. The organism may not use every step.
Only part of this genome's gene assignments is listed here.
Class: Metabolism > Amino acid metabolism

Reactions:
* 2-Dehydro-3-deoxy-D-arabino-heptonate 7-phosphate => 3-Dehydroquinate. 2-Dehydro-3-deoxy-D-arabino-heptonate 7-phosphate <=> 3-Dehydroquinate + Orthophosphate (R03083, EC 4.2.3.4). Catalysed by 3-dehydroquinate synthase: aroB (ACRRSZ_04405).
* Shikimate => Shikimate 3-phosphate. ATP + Shikimate <=> ADP + Shikimate 3-phosphate (R02412, EC 2.7.1.71). Catalysed by shikimate kinase: aroK (ACRRSZ_04410).
* Phenylpyruvate <=> L-Phenylalanine. L-Phenylalanine + 2-Oxoglutarate <=> Phenylpyruvate + L-Glutamate (R00694, EC 2.6.1.9). Catalysed by histidinol-phosphate aminotransferase: hisC (ACRRSZ_17485).
* 3-(4-Hydroxyphenyl)pyruvate <=> L-Tyrosine. L-Tyrosine + 2-Oxoglutarate <=> 3-(4-Hydroxyphenyl)pyruvate + L-Glutamate (R00734, EC 2.6.1.9). Catalysed by histidinol-phosphate aminotransferase: hisC.
